Pathway: Propanoate metabolism - Mycobacterium avium subsp. paratuberculosis K-10
KEGG pathway mpa00640
Organism: Mycobacterium avium subsp. paratuberculosis K-10 (Prokaryotes > Bacteria > Actinomycetota > Mycobacterium)
Derived from the reference map by orthology, which does not show that the pathway is active here.
Class: Metabolism > Carbohydrate metabolism

Propanoyl-CoA metabolism, propanoyl-CoA => succinyl-CoA (module M00741, complete in this genome)
1) Propanoyl-CoA => (S)-Methylmalonyl-CoA. ATP + Propanoyl-CoA + HCO3- <=> ADP + Orthophosphate + (S)-Methylmalonyl-CoA (R01859, EC 6.4.1.3). Catalysed by acetyl-CoA/propionyl-CoA/long-chain acyl-CoA carboxylase, biotin carboxylase, biotin carboxyl carrier protein: accA3 (MAP_3404); acetyl-CoA/propionyl-CoA carboxylase carboxyl transferase subunit: accD6 (MAP_2000); propionyl-CoA/long-chain acyl-CoA carboxylase carboxyl transferase subunit: accD5 (MAP_3399); acyl-CoA carboxylase epsilon subunit: MAP_3400.
2) (S)-Methylmalonyl-CoA <=> (R)-Methylmalonyl-CoA. (R)-Methylmalonyl-CoA <=> (S)-Methylmalonyl-CoA (R02765, EC 5.1.99.1). Catalysed by methylmalonyl-CoA/ethylmalonyl-CoA epimerase: MAP_2437.
3) (R)-Methylmalonyl-CoA <=> Succinyl-CoA (R00833, EC 5.4.99.2). Catalysed by methylmalonyl-CoA mutase: mutA (MAP_1225), mutB (MAP_1226); methylmalonyl-CoA mutase, N-terminal domain: MAP_0673; methylmalonyl-CoA mutase, C-terminal domain: mcmA2 (MAP_0674).

Further reactions
* Propanoyl-CoA <=> Propenoyl-CoA. Propanoyl-CoA + Oxygen <=> Propenoyl-CoA + Hydrogen peroxide (R12356, EC 1.3.3.6). Catalysed by acyl-CoA oxidase: MAP_2101.
* Propenoyl-CoA <=> 3-Hydroxypropionyl-CoA. 3-Hydroxypropionyl-CoA <=> Propenoyl-CoA + H2O (R03045, EC 4.2.1.17). Catalysed by enoyl-CoA hydratase: echA8 (MAP_1017c), echA12 (MAP_1197), echA14 (MAP_2306), echA17 (MAP_3087c); 3-hydroxyacyl-CoA dehydrogenase / enoyl-CoA hydratase / 3-hydroxybutyryl-CoA epimerase: fadB (MAP_0790), fadB (MAP_1715).
* 3-Oxopropanoate => Acetyl-CoA. 3-Oxopropanoate + CoA + NAD+ <=> Acetyl-CoA + CO2 + NADH + H+ (R00705, EC 1.2.1.18, 1.2.1.27). Catalysed by malonate-semialdehyde dehydrogenase (acetylating) / methylmalonate-semialdehyde dehydrogenase: mmsA (MAP_4215c).
* 3-Oxopropanoate => Acetyl-CoA. 3-Oxopropanoate + CoA + NADP+ <=> Acetyl-CoA + CO2 + NADPH + H+ (R00706, EC 1.2.1.18). Catalysed by malonate-semialdehyde dehydrogenase (acetylating) / methylmalonate-semialdehyde dehydrogenase: mmsA.
* Oxaloacetate + Propanoyl-CoA <=> 2-Methylcitrate. 2-Methylcitrate + CoA <=> Propanoyl-CoA + Oxaloacetate + H2O (R00931, EC 2.3.3.5). Catalysed by 2-methylcitrate synthase: gltA1 (MAP_0295c).
* 2-Methylcitrate => (Z)-But-2-ene-1,2,3-tricarboxylate. 2-Methylcitrate <=> (Z)-But-2-ene-1,2,3-tricarboxylate + H2O (R04424, EC 4.2.1.79). Catalysed by 2-methylcitrate dehydratase: MAP_0297c.
* (Z)-But-2-ene-1,2,3-tricarboxylate <=> (2S,3R)-3-Hydroxybutane-1,2,3-tricarboxylate. (2S,3R)-3-Hydroxybutane-1,2,3-tricarboxylate <=> (Z)-But-2-ene-1,2,3-tricarboxylate + H2O (R04425, EC 4.2.1.99). Catalysed by aconitate hydratase A / 2-methylisocitrate dehydratase: acn (MAP_1201c).
* (2S,3R)-3-Hydroxybutane-1,2,3-tricarboxylate <=> Succinate. (2S,3R)-3-Hydroxybutane-1,2,3-tricarboxylate <=> Pyruvate + Succinate (R00409, EC 4.1.3.30). Catalysed by isocitrate/methylisocitrate lyase: aceAb (MAP_1643), aceA (MAP_3961); methylisocitrate lyase: MAP_0296c.
* Propanoyl-CoA <=> Propionyladenylate. Propionyladenylate + CoA <=> AMP + Propanoyl-CoA (R00926, EC 6.2.1.1). Catalysed by acetyl-CoA synthetase: acs (MAP_0407c).
* Propionyladenylate <=> Propanoate. ATP + Propanoate <=> Diphosphate + Propionyladenylate (R01354, EC 6.2.1.1). Catalysed by acetyl-CoA synthetase: acs.
* Propanoyl phosphate <=> Propanoyl-CoA. Propanoyl-CoA + Orthophosphate <=> Propanoyl phosphate + CoA (R00921, EC 2.3.1.8). Catalysed by phosphate acetyltransferase: pta (MAP_3885).
* Thiamin diphosphate + 2-Oxobutanoate => 2-(alpha-Hydroxypropyl)thiamine diphosphate. 2-Oxobutanoate + Thiamin diphosphate <=> 2-(alpha-Hydroxypropyl)thiamine diphosphate + CO2 (R10996, EC 1.2.4.4). Catalysed by 2-oxoisovalerate dehydrogenase E1 component subunit alpha: pdhA (MAP_2309c); 2-oxoisovalerate dehydrogenase E1 component subunit beta: pdhB (MAP_2308c).
* 2-(alpha-Hydroxypropyl)thiamine diphosphate + Enzyme N6-(lipoyl)lysine <=> Enzyme N6-(S-propyldihydrolipoyl)lysine + Thiamin diphosphate (R10997, EC 1.2.4.4). Catalysed by 2-oxoisovalerate dehydrogenase E1 component subunit alpha: pdhA; 2-oxoisovalerate dehydrogenase E1 component subunit beta: pdhB.
* Enzyme N6-(S-propyldihydrolipoyl)lysine => Enzyme N6-(dihydrolipoyl)lysine + Propanoyl-CoA. Propanoyl-CoA + Enzyme N6-(dihydrolipoyl)lysine <=> CoA + Enzyme N6-(S-propyldihydrolipoyl)lysine (R10998, EC 2.3.1.168). Catalysed by 2-oxoisovalerate dehydrogenase E2 component (dihydrolipoyl transacylase): pdhC (MAP_2307c).
* Enzyme N6-(dihydrolipoyl)lysine => Enzyme N6-(lipoyl)lysine. Enzyme N6-(dihydrolipoyl)lysine + NAD+ <=> Enzyme N6-(lipoyl)lysine + NADH + H+ (R07618, EC 1.8.1.4). Catalysed by dihydrolipoyl dehydrogenase: MAP_3956.
* Propanoate <=> Propanoyl phosphate. ATP + Propanoate <=> ADP + Propanoyl phosphate (R01353, EC 2.7.2.1). Catalysed by acetate kinase: ackA (MAP_3886).
* beta-Alanine <=> 3-Oxopropanoate. beta-Alanine + 2-Oxoglutarate <=> 3-Oxopropanoate + L-Glutamate (R00908, EC 2.6.1.19). Catalysed by 4-aminobutyrate aminotransferase / (S)-3-amino-2-methylpropionate transaminase / 5-aminovalerate transaminase: gabT (MAP_1041c).
* Acetyl-CoA => Malonyl-CoA. ATP + Acetyl-CoA + HCO3- <=> ADP + Orthophosphate + Malonyl-CoA (R00742, EC 6.4.1.2). Catalysed by acetyl-CoA carboxylase biotin carboxyl carrier protein: MAP_3322c; acetyl-CoA/propionyl-CoA/long-chain acyl-CoA carboxylase, biotin carboxylase, biotin carboxyl carrier protein: accA3; acetyl-CoA/propionyl-CoA carboxylase carboxyl transferase subunit: accD6.
* (S)-Methylmalonate semialdehyde => Propanoyl-CoA. (S)-Methylmalonate semialdehyde + CoA + NAD+ <=> Propanoyl-CoA + CO2 + NADH + H+ (R00935, EC 1.2.1.27). Catalysed by malonate-semialdehyde dehydrogenase (acetylating) / methylmalonate-semialdehyde dehydrogenase: mmsA.
* Succinate <=> Succinyl-CoA. ATP + Succinate + CoA <=> ADP + Orthophosphate + Succinyl-CoA (R00405, EC 6.2.1.5). Catalysed by succinyl-CoA synthetase alpha subunit: sucD (MAP_0897); succinyl-CoA synthetase beta subunit: sucC (MAP_0896).

Compounds on the reference map, across all species
Acetyl-CoA; Oxaloacetate; Succinate; Thiamin diphosphate; Malonyl-CoA; Succinyl-CoA; beta-Alanine; Propanoyl-CoA; 2-Oxobutanoate; Glycerone phosphate; Propanoate; (S)-Lactate; 3-Oxopropanoate; (S)-Lactaldehyde; Propanal; Acrylic acid; Methylglyoxal; Propane-1,2-diol; (S)-Methylmalonyl-CoA; Propynoate; Lactoyl-CoA; Propenoyl-CoA; 3-Hydroxypropanoate; (R)-Methylmalonyl-CoA; Methylmalonate; 2-Methylcitrate; beta-Alanyl-CoA; Propanoyl phosphate; (Z)-But-2-ene-1,2,3-tricarboxylate; (2S,3R)-3-Hydroxybutane-1,2,3-tricarboxylate; Hydroxyacetone; 3-Hydroxypropionyl-CoA; Propane-1-ol; Propionyladenylate; 2-Hydroxybutanoic acid; 3-Oxopropionyl-CoA; (S)-Methylmalonate semialdehyde; Enzyme N6-(lipoyl)lysine; Enzyme N6-(dihydrolipoyl)lysine; 2-(alpha-Hydroxypropyl)thiamine diphosphate; Enzyme N6-(S-propyldihydrolipoyl)lysine; 2-Methyl-trans-aconitate

Modules complete in this genome
* Propanoyl-CoA metabolism, propanoyl-CoA => succinyl-CoA (M00741)
* Methylcitrate cycle (M00982)

Related pathways
* Glycolysis / Gluconeogenesis; Citrate cycle (TCA cycle); Glycine, serine and threonine metabolism; Cysteine and methionine metabolism; Valine, leucine and isoleucine degradation; beta-Alanine metabolism; Pyruvate metabolism; C5-Branched dibasic acid metabolism; Pantothenate and CoA biosynthesis
